One subsystem of 29382.24 (emmamglass/PATHGENN), a genome-scale metabolic model of Staphylococcus cohnii: 40 reactions and 21 genes.
The model file names no subsystems; reactions are grouped by the subsystem or pathway that their identifiers have in BiGG, VMH, KEGG or MetaCyc, so a group may be only a fragment of its pathway.
The model names genes by KEGG entries, such as ast:Asulf_00050. These are probably homologs, not this organism's own genes.

reaction | equation | compartment | EC | gene rule | PMID
(3R)-3-Hydroxypalmitoyl-[acyl-carrier-protein]:NADP+ oxidoreductase | R-3-hydroxypalmitoyl-acyl-carrierprotein- + NADP + 2 H+ <=> 3-oxohexadecanoyl-acp + NADPH | cytosol | 1.1.1.100, 2.3.1.85, 2.3.1.86 | ast:Asulf_00050 or wfu:AXE80_11215 or puf:UFO1_1421 or luo:HHL09_15485 or spsy:AZE41_06170 or scoh:BZ166_12170 or naj:B1756_11425 or scoh:BZ166_12130 or snl:BJD96_08250 | -
3-oxoacyl-[acyl-carrier-protein] synthase | Myristoyl-ACP + Malonyl-acyl-carrierprotein- <=> CO2 + 3-oxohexadecanoyl-acp + ACP | cytosol | 2.3.1.179, 2.3.1.180, 2.3.1.41 | snl:BJD96_09940 | -
FabD | H+ + Malonyl-CoA + ACP <=> Malonyl-acyl-carrierprotein- + CoA | cytosol | 2.3.1.39, 2.3.1.85, 2.3.1.86 | scoh:BZ166_12175 | -
3-oxo-hexanoyl-[acyl-carrier protein] synthase | Butyryl-ACP + Malonyl-acyl-carrierprotein- <=> CO2 + 3-Oxohexanoyl-[acp] + ACP | cytosol | 2.3.1.179, 2.3.1.180, 2.3.1.41 | snl:BJD96_09940 | -
3-Hydroxyhexanoyl-[Acyl-Carrier Protein] Reductase | D-3-Hydroxyhexanoyl-[acp] + NADP <=> 3-Oxohexanoyl-[acp] + NADPH | cytosol | 1.1.1.100, 2.3.1.85, 2.3.1.86 | ast:Asulf_00050 or wfu:AXE80_11215 or puf:UFO1_1421 or luo:HHL09_15485 or spsy:AZE41_06170 or scoh:BZ166_12170 or naj:B1756_11425 or scoh:BZ166_12130 or snl:BJD96_08250 | -
3-oxo-decanoyl-[acyl-carrier protein] synthase | Octanoyl-ACP + Malonyl-acyl-carrierprotein- <=> CO2 + 3-oxodecanoyl-acp + ACP | cytosol | 2.3.1.179, 2.3.1.180, 2.3.1.41 | snl:BJD96_09940 | -
(3R)-3-Hydroxydecanoyl-[acyl-carrier-protein]:NADP+ oxidoreductase | (R)-3-Hydroxydecanoyl-[acyl-carrier protein] + NADP <=> 3-oxodecanoyl-acp + NADPH + H+ | cytosol | 1.1.1.100, 2.3.1.85, 2.3.1.86 | ast:Asulf_00050 or wfu:AXE80_11215 or puf:UFO1_1421 or luo:HHL09_15485 or spsy:AZE41_06170 or scoh:BZ166_12170 or naj:B1756_11425 or scoh:BZ166_12130 or snl:BJD96_08250 | -
Beta-Ketoacyl-Acp Synthetase | Dodecanoyl-ACP + Malonyl-acyl-carrierprotein- <=> CO2 + 3-oxotetradecanoyl-acp + ACP | cytosol | 2.3.1.179, 2.3.1.180, 2.3.1.41 | snl:BJD96_09940 | -
3-Oxo-Meristoyl-[Acyl-Carrier Protein] Reductase | HMA + NADP <=> 3-oxotetradecanoyl-acp + NADPH | cytosol | 1.1.1.100, 2.3.1.85, 2.3.1.86 | ast:Asulf_00050 or wfu:AXE80_11215 or puf:UFO1_1421 or luo:HHL09_15485 or spsy:AZE41_06170 or scoh:BZ166_12170 or naj:B1756_11425 or scoh:BZ166_12130 or snl:BJD96_08250 | -
3-oxo-octanoyl-[acyl-carrier protein] synthase | Hexanoyl-ACP + H+ + Malonyl-acyl-carrierprotein- <=> CO2 + 3-oxooctanoyl-acp + ACP | cytosol | 2.3.1.179, 2.3.1.180, 2.3.1.41 | snl:BJD96_09940 | -
(3R)-3-Hydroxyoctanoyl-[acyl-carrier-protein]:NADP+ oxidoreductase | (R)-3-Hydroxyoctanoyl-[acyl-carrier protein] + NADP <=> 3-oxooctanoyl-acp + NADPH + H+ | cytosol | 1.1.1.100, 2.3.1.85, 2.3.1.86 | ast:Asulf_00050 or wfu:AXE80_11215 or puf:UFO1_1421 or luo:HHL09_15485 or spsy:AZE41_06170 or scoh:BZ166_12170 or naj:B1756_11425 or scoh:BZ166_12130 or snl:BJD96_08250 | -
Acetoacetyl-[Acyl-Carrier Protein] Synthase | Acetyl-ACP + Malonyl-acyl-carrierprotein- <=> CO2 + Acetoacetyl-ACP + ACP | cytosol | 2.3.1.179, 2.3.1.180, 2.3.1.41 | snl:BJD96_09940 | -
(3R)-3-Hydroxybutanoyl-[acyl-carrier protein]:NADP+ oxidoreductase | (R)-3-Hydroxybutanoyl-[acyl-carrier protein] + NADP <=> Acetoacetyl-ACP + NADPH | cytosol | 1.1.1.100, 2.3.1.85, 2.3.1.86 | ast:Asulf_00050 or wfu:AXE80_11215 or puf:UFO1_1421 or luo:HHL09_15485 or spsy:AZE41_06170 or scoh:BZ166_12170 or naj:B1756_11425 or scoh:BZ166_12130 or snl:BJD96_08250 | -
3-oxo-dodecanoyl-[acyl-carrier protein] synthase | Decanoyl-ACP + Malonyl-acyl-carrierprotein- <=> CO2 + 3-oxododecanoyl-acp + ACP | cytosol | 2.3.1.179, 2.3.1.180, 2.3.1.41 | snl:BJD96_09940 | -
3-Oxo-Dodecanoyl-[Acyl-Carrier Protein] Reductase | D-3-Hydroxydodecanoyl-[acp] + NADP <=> 3-oxododecanoyl-acp + NADPH | cytosol | 1.1.1.100, 2.3.1.85, 2.3.1.86 | ast:Asulf_00050 or wfu:AXE80_11215 or puf:UFO1_1421 or luo:HHL09_15485 or spsy:AZE41_06170 or scoh:BZ166_12170 or naj:B1756_11425 or scoh:BZ166_12130 or snl:BJD96_08250 | -
3-Oxoacyl-[Acyl-Carrier-Protein] Synthase Homolog | hexadecanoyl-acp + H+ + Malonyl-acyl-carrierprotein- <=> 3-Oxostearoyl-[acp] + CO2 + ACP | cytosol | 2.3.1.-, 2.3.1.179, 2.3.1.41 | snl:BJD96_09940 | -
acetyl-CoA:[acyl-carrier-protein] S-acetyltransferase | Acetyl-CoA + ACP <=> CoA + Acetyl-ACP | cytosol | 2.3.1.179, 2.3.1.180, 2.3.1.38 | - | -
ACCOACr | ATP + Acetyl-CoA + H2CO3 => ADP + Phosphate + H+ + Malonyl-CoA | cytosol | 6.4.1.2 | scoh:BZ166_10745 or scoh:BZ166_09910 or snl:BJD96_06340 or scoh:BZ166_09905 or snl:BJD96_06335 or scoh:BZ166_10740 | -
Fatty-Acid Synthase | (R)-3-Hydroxyoctanoyl-[acyl-carrier protein] <=> (2E)-Octenoyl-[acp] + H2O | cytosol | 2.3.1.85, 2.3.1.86, 4.2.1.58 | scoh:BZ166_08410 | -
Enoyl-[Acyl-Carrier-Protein] Reductase (Nadph) (N-C8:0) | NADPH + H+ + (2E)-Octenoyl-[acp] <=> NADP + Octanoyl-ACP | cytosol | 1.3.1.10, 1.3.1.39, 2.3.1.85 | scoh:BZ166_00790 | -
Trans Oct-2-Enoyl-[Acp] Reductase | NAD + Octanoyl-ACP <=> NADH + H+ + (2E)-Octenoyl-[acp] | cytosol | 1.3.1.9, 2.3.1.86 | scoh:BZ166_00790 | -
Fatty-Acid Synthase | D-3-Hydroxyhexanoyl-[acp] <=> (2E)-Hexenoyl-[acp] + H2O | cytosol | 2.3.1.85, 2.3.1.86, 4.2.1.58 | scoh:BZ166_08410 | -
Enoyl-[Acyl-Carrier-Protein] Reductase (Nadph) (N-C6:0) | NADPH + H+ + (2E)-Hexenoyl-[acp] <=> NADP + Hexanoyl-ACP | cytosol | 1.3.1.10, 1.3.1.39, 2.3.1.85 | scoh:BZ166_00790 | -
Trans Hex-2-Enoyl-[Acp]-Reductase | NAD + Hexanoyl-ACP <=> NADH + H+ + (2E)-Hexenoyl-[acp] | cytosol | 1.3.1.9, 2.3.1.86 | scoh:BZ166_00790 | -
Fatty-Acid Synthase | (R)-3-Hydroxydecanoyl-[acyl-carrier protein] <=> (2E)-Decenoyl-[acp] + H2O + H+ | cytosol | 2.3.1.85, 2.3.1.86, 4.2.1.58 | scoh:BZ166_08410 | -
2enoyl-acp reductase (c10:0) | NAD + Decanoyl-ACP <=> NADH + 2 H+ + (2E)-Decenoyl-[acp] | cytosol | 1.3.1.9, 2.3.1.86 | scoh:BZ166_00790 | -
Enoyl-[Acyl-Carrier-Protein] Reductase (Nadph) (N-C10:0) | NADPH + 2 H+ + (2E)-Decenoyl-[acp] <=> NADP + Decanoyl-ACP | cytosol | 1.3.1.10, 2.3.1.85 | scoh:BZ166_00790 | -
Crotonoyl-[Acyl-Carrier-Protein] Hydratase | (R)-3-Hydroxybutanoyl-[acyl-carrier protein] <=> But-2-enoyl-[acyl-carrier protein] + H2O | cytosol | 4.2.1.58 | scoh:BZ166_08410 | -
2enoyl-acp reductase (c4:0) | NAD + Butyryl-ACP <=> NADH + 2 H+ + But-2-enoyl-[acyl-carrier protein] | cytosol | 1.3.1.9, 2.3.1.86 | scoh:BZ166_00790 | -
Enoyl-[Acyl-Carrier-Protein] Reductase (Nadph) (N-C4:0) | NADPH + 2 H+ + But-2-enoyl-[acyl-carrier protein] <=> NADP + Butyryl-ACP | cytosol | 1.3.1.10 | scoh:BZ166_00790 | -
Fatty-Acid Synthase | D-3-Hydroxydodecanoyl-[acp] <=> (2E)-Dodecenoyl-[acp] + H2O | cytosol | 2.3.1.85, 2.3.1.86, 4.2.1.58 | scoh:BZ166_08410 | -
Trans Dodec-2-Enoyl-[Acp] Reductase | NAD + Dodecanoyl-ACP <=> NADH + 2 H+ + (2E)-Dodecenoyl-[acp] | cytosol | 1.3.1.9, 2.3.1.86 | scoh:BZ166_00790 | -
Enoyl-[Acyl-Carrier-Protein] Reductase (Nadph) (N-C12:0) | NADPH + 2 H+ + (2E)-Dodecenoyl-[acp] <=> NADP + Dodecanoyl-ACP | cytosol | 1.3.1.10, 1.3.1.39, 2.3.1.85 | scoh:BZ166_00790 | -
Fatty-Acid Synthase | HMA <=> (2E)-Tetradecenoyl-[acp] + H2O | cytosol | 2.3.1.85, 2.3.1.86, 4.2.1.59 | scoh:BZ166_08410 | -
C-acyltransferase(decarboxylating, oxoacyl- and enoyl-reducing) | NAD + Myristoyl-ACP <=> NADH + 2 H+ + (2E)-Tetradecenoyl-[acp] | cytosol | 1.3.1.9, 2.3.1.86 | scoh:BZ166_00790 | -
C-acyltransferase(decarboxylating, oxoacyl- and enoyl-reducing and | NADP + Myristoyl-ACP <=> NADPH + 2 H+ + (2E)-Tetradecenoyl-[acp] | cytosol | 1.3.1.10, 2.3.1.85 | scoh:BZ166_00790 | -
Fatty-Acid Synthase | 2 H+ + R-3-hydroxypalmitoyl-acyl-carrierprotein- <=> (2E)-Hexadecenoyl-[acp] + H2O | cytosol | 2.3.1.85, 2.3.1.86, 4.2.1.61 | scoh:BZ166_08410 | -
Hexadecanoyl-[Acyl-Carrier Protein:Malonyl-Coa | NADPH + H+ + (2E)-Hexadecenoyl-[acp] <=> NADP + hexadecanoyl-acp | cytosol | 1.3.1.10, 2.3.1.85 | scoh:BZ166_00790 | -
2enoyl-acp reductase (c16:0) | NAD + hexadecanoyl-acp <=> NADH + H+ + (2E)-Hexadecenoyl-[acp] | cytosol | 1.3.1.9, 2.3.1.86 | scoh:BZ166_00790 | -
Acyl-Coenzyme A Ligase | Palmitate + ATP + CoA => Palmitoyl-CoA + PPi + AMP + H+ | cytosol | 6.2.1.3 | snl:BJD96_12025 or sxy:BE24_12685 | -

Genes: ast:Asulf_00050, wfu:AXE80_11215, puf:UFO1_1421, luo:HHL09_15485, spsy:AZE41_06170, scoh:BZ166_12170, naj:B1756_11425, scoh:BZ166_12130, snl:BJD96_08250, scoh:BZ166_10745, scoh:BZ166_09910, snl:BJD96_06340, scoh:BZ166_09905, snl:BJD96_06335, scoh:BZ166_10740, scoh:BZ166_12175, scoh:BZ166_08410, snl:BJD96_12025, sxy:BE24_12685, snl:BJD96_09940, scoh:BZ166_00790

Subsystem: Fatty acid biosynthesis